AGORA2 Escherichia coli MS 119 7: Glycerophospholipid metabolism (part 2 of 2)
Organism: Escherichia coli MS 119 7
204 reactions and 72 genes.

- H+ + Phosphatidylserine (14-methyl-hexadecanoyl, anteiso-C17) -> CO2 + Phosphatidylethanolamine (14-methyl-hexadecanoyl, anteiso-C17) in the cytosol. anteisoheptadecanoyl-phosphatidylserine decarboxylase (EC 4.1.1.65), encoded by HMPREF9346_RS18470.
- Glycerol 3-phosphate + H+ + fa1coa,Iso-C14:0 CoA Isotetradecanoyl-CoA -> 1-isotetradecanoyl-sn-glycerol 3-phosphate (12-methyl-tridecanoyl, iso-C14) + CoA in the cytosol. isotetradecanoyl-glycerol-3-phosphate O-acyltransferase (EC 2.3.1.15), encoded by (WP_001272796.1 or HMPREF9346_RS08180) or (HMPREF9346_RS16690 and HMPREF9346_RS19025).
- 1-isotetradecanoyl-sn-glycerol 3-phosphate (12-methyl-tridecanoyl, iso-C14) + fa1coa,Iso-C14:0 CoA Isotetradecanoyl-CoA -> CoA + H+ + 1,2-diisotetradecanoyl-sn-glycerol 3-phosphate (12-methyl-tridecanoyl, iso-C14) in the cytosol. isotetradecanoyl-1-acylglycerol-3-phosphate O-acyltransferase (EC 2.3.1.51), encoded by HMPREF9346_RS16910 or WP_000965712.1.
- CTP + H+ + 1,2-diisotetradecanoyl-sn-glycerol 3-phosphate (12-methyl-tridecanoyl, iso-C14) -> CDP-1,2-diisotetradecanoylglycerol (12-methyl-tridecanoyl, iso-C14) + Diphosphate in the cytosol. isotetradecanoyl-phosphatidate cytidylyltransferase (EC 2.7.7.41), encoded by HMPREF9346_RS09590 or WP_000922446.1 or HMPREF9346_RS05960.
- CDP-1,2-diisotetradecanoylglycerol (12-methyl-tridecanoyl, iso-C14) + Glycerol 3-phosphate -> CMP + H+ + Phosphatidylglycerophosphate (12-methyltridecanoyl, iso-C14) in the cytosol. isotetradecanoyl-CDPdiacylglycerolsn-glycerol-3-phosphate 3-phosphatidyltransferase (EC 2.7.8.5), encoded by HMPREF9346_RS09585 or WP_001160187.1 or HMPREF9346_RS13810.
- H2O + Phosphatidylglycerophosphate (12-methyltridecanoyl, iso-C14) -> Phosphatidylglycerol (12-methyltridecanoyl, iso-C14) + phosphate in the cytosol. isotetradecanoyl-Phosphatidylglycerophosphate phosphohydrolase (EC 3.1.3.27), encoded by (HMPREF9346_RS22520 or WP_000154044.1) or (WP_001256538.1 or HMPREF9346_RS12735).
- CDP-1,2-diisotetradecanoylglycerol (12-methyl-tridecanoyl, iso-C14) + L-serine -> CMP + H+ + Phosphatidylserine (12-methyl-tridecanoyl, iso-C14) in the cytosol. isotetradecanoyl-CDPdiacylglycerol-serine O-phosphatidyltransferase (EC 2.7.8.8), encoded by HMPREF9346_RS20815.
- H+ + Phosphatidylserine (12-methyl-tridecanoyl, iso-C14) -> CO2 + Phosphatidylethanolamine (12-methyl-tridecanoyl, iso-C14) in the cytosol. isotetradecanoyl-phosphatidylserine decarboxylase (EC 4.1.1.65), encoded by HMPREF9346_RS18470.
- Glycerol 3-phosphate + H+ + fa3coa,Iso-C15:0 CoA Isopentadecanoyl-CoA -> 1-isopentadecanoyl-sn-glycerol 3-phosphate (13-methyl-tetradecanoyl, iso-C15) + CoA in the cytosol. isopentadecanoyl-glycerol-3-phosphate O-acyltransferase (EC 2.3.1.15), encoded by (WP_001272796.1 or HMPREF9346_RS08180) or (HMPREF9346_RS16690 and HMPREF9346_RS19025).
- 1-isopentadecanoyl-sn-glycerol 3-phosphate (13-methyl-tetradecanoyl, iso-C15) + fa3coa,Iso-C15:0 CoA Isopentadecanoyl-CoA -> CoA + H+ + 1,2-diisopentadecanoyl-sn-glycerol 3-phosphate (13-methyl-tetradecanoyl, iso-C15) in the cytosol. isopentadecanoyl-1-acylglycerol-3-phosphate O-acyltransferase (EC 2.3.1.51), encoded by WP_000965712.1 or HMPREF9346_RS16910.
- CTP + H+ + 1,2-diisopentadecanoyl-sn-glycerol 3-phosphate (13-methyl-tetradecanoyl, iso-C15) -> CDP-1,2-diisopentadecanoylglycerol (13-methyl-tetradecanoyl, iso-C15) + Diphosphate in the cytosol. isopentadecanoyl-phosphatidate cytidylyltransferase (EC 2.7.7.41), encoded by HMPREF9346_RS09590 or HMPREF9346_RS05960 or WP_000922446.1.
- CDP-1,2-diisopentadecanoylglycerol (13-methyl-tetradecanoyl, iso-C15) + Glycerol 3-phosphate -> CMP + H+ + Phosphatidylglycerophosphate (13-methyltetradecanoyl, iso-C15) in the cytosol. isopentadecanoyl-CDPdiacylglycerolsn-glycerol-3-phosphate 3-phosphatidyltransferase (EC 2.7.8.5), encoded by WP_001160187.1 or HMPREF9346_RS09585 or HMPREF9346_RS13810.
- H2O + Phosphatidylglycerophosphate (13-methyltetradecanoyl, iso-C15) -> Phosphatidylglycerol (13-methyltetradecanoyl, iso-C15) + phosphate in the cytosol. isopentadecanoyl-Phosphatidylglycerophosphate phosphohydrolase (EC 3.1.3.27), encoded by (WP_000154044.1 or HMPREF9346_RS22520) or (WP_001256538.1 or HMPREF9346_RS12735).
- CDP-1,2-diisopentadecanoylglycerol (13-methyl-tetradecanoyl, iso-C15) + L-serine -> CMP + H+ + Phosphatidylserine (13-methyl-tetradecanoyl, iso-C15) in the cytosol. isopentadecanoyl-CDPdiacylglycerol-serine O-phosphatidyltransferase (EC 2.7.8.8), encoded by HMPREF9346_RS20815.
- H+ + Phosphatidylserine (13-methyl-tetradecanoyl, iso-C15) -> CO2 + Phosphatidylethanolamine (13-methyl-tetradecanoyl, iso-C15) in the cytosol. isopentadecanoyl-phosphatidylserine decarboxylase (EC 4.1.1.65), encoded by HMPREF9346_RS18470.
- Glycerol 3-phosphate + H+ + fa6coa,Iso-C16:0 CoA Isohexadecanoyl-CoA -> 1-isohexadecanoyl-sn-glycerol 3-phosphate (14-methyl-pentadecanoyl, iso-C16) + CoA in the cytosol. isohexadecanoyl-glycerol-3-phosphate O-acyltransferase (EC 2.3.1.15), encoded by (HMPREF9346_RS08180 or WP_001272796.1) or (HMPREF9346_RS19025 and HMPREF9346_RS16690).
- 1-isohexadecanoyl-sn-glycerol 3-phosphate (14-methyl-pentadecanoyl, iso-C16) + fa6coa,Iso-C16:0 CoA Isohexadecanoyl-CoA -> CoA + H+ + 1,2-diisohexadecanoyl-sn-glycerol 3-phosphate (14-methyl-pentadecanoyl, iso-C16) in the cytosol. isohexadecanoyl-1-acylglycerol-3-phosphate O-acyltransferase (EC 2.3.1.51), encoded by WP_000965712.1 or HMPREF9346_RS16910.
- CTP + H+ + 1,2-diisohexadecanoyl-sn-glycerol 3-phosphate (14-methyl-pentadecanoyl, iso-C16) -> CDP-1,2-diisohexadecanoylglycerol (14-methyl-pentadecanoyl, iso-C16) + Diphosphate in the cytosol. isohexadecanoyl-phosphatidate cytidylyltransferase (EC 2.7.7.41), encoded by HMPREF9346_RS05960 or WP_000922446.1 or HMPREF9346_RS09590.
- CDP-1,2-diisohexadecanoylglycerol (14-methyl-pentadecanoyl, iso-C16) + Glycerol 3-phosphate -> CMP + H+ + Phosphatidylglycerophosphate (14-methylpentadecanoyl, iso-C16) in the cytosol. isohexadecanoyl-CDPdiacylglycerolsn-glycerol-3-phosphate 3-phosphatidyltransferase (EC 2.7.8.5), encoded by HMPREF9346_RS09585 or WP_001160187.1 or HMPREF9346_RS13810.
- H2O + Phosphatidylglycerophosphate (14-methylpentadecanoyl, iso-C16) -> Phosphatidylglycerol (14-methylpentadecanoyl, iso-C16) + phosphate in the cytosol. isohexadecanoyl-Phosphatidylglycerophosphate phosphohydrolase (EC 3.1.3.27), encoded by (WP_000154044.1 or HMPREF9346_RS22520) or (HMPREF9346_RS12735 or WP_001256538.1).
- CDP-1,2-diisohexadecanoylglycerol (14-methyl-pentadecanoyl, iso-C16) + L-serine -> CMP + H+ + Phosphatidylserine (14-methyl-pentadecanoyl, iso-C16) in the cytosol. isohexadecanoyl-CDPdiacylglycerol-serine O-phosphatidyltransferase (EC 2.7.8.8), encoded by HMPREF9346_RS20815.
- H+ + Phosphatidylserine (14-methyl-pentadecanoyl, iso-C16) -> CO2 + Phosphatidylethanolamine (14-methyl-pentadecanoyl, iso-C16) in the cytosol. isohexadecanoyl-phosphatidylserine decarboxylase (EC 4.1.1.65), encoded by HMPREF9346_RS18470.
- Glycerol 3-phosphate + fa11coa, Iso-C17:0 CoA Isoheptadecanoyl-CoA -> 1-isoheptadecanoyl-sn-glycerol 3-phosphate (15-methyl-hexadecanoyl, iso-C17) + CoA in the cytosol. isoheptadecanoyl-glycerol-3-phosphate O-acyltransferase (EC 2.3.1.15), encoded by (WP_001272796.1 or HMPREF9346_RS08180) or (HMPREF9346_RS16690 and HMPREF9346_RS19025).
- 1-isoheptadecanoyl-sn-glycerol 3-phosphate (15-methyl-hexadecanoyl, iso-C17) + fa11coa, Iso-C17:0 CoA Isoheptadecanoyl-CoA -> CoA + 1,2-diisoheptadecanoyl-sn-glycerol 3-phosphate (15-methyl-hexadecanoyl, iso-C17) in the cytosol. isoheptadecanoyl-1-acylglycerol-3-phosphate O-acyltransferase (EC 2.3.1.51), encoded by HMPREF9346_RS16910 or WP_000965712.1.
- CTP + H+ + 1,2-diisoheptadecanoyl-sn-glycerol 3-phosphate (15-methyl-hexadecanoyl, iso-C17) -> CDP-1,2-diisoheptadecanoylglycerol (15-methyl-hexadecanoyl, iso-C17) + Diphosphate in the cytosol. isoheptadecanoyl-phosphatidate cytidylyltransferase (EC 2.7.7.41), encoded by WP_000922446.1 or HMPREF9346_RS05960 or HMPREF9346_RS09590.
- CDP-1,2-diisoheptadecanoylglycerol (15-methyl-hexadecanoyl, iso-C17) + Glycerol 3-phosphate -> CMP + H+ + Phosphatidylglycerophosphate (15-methyl-hexadecanoyl, iso-C17) in the cytosol. isoheptadecanoyl-CDPdiacylglycerolsn-glycerol-3-phosphate 3-phosphatidyltransferase (EC 2.7.8.5), encoded by HMPREF9346_RS13810 or WP_001160187.1 or HMPREF9346_RS09585.
- H2O + Phosphatidylglycerophosphate (15-methyl-hexadecanoyl, iso-C17) -> Phosphatidylglycerol (15-methyl-hexadecanoyl, iso-C17) + phosphate in the cytosol. isoheptadecanoyl-Phosphatidylglycerophosphate phosphohydrolase (EC 3.1.3.27), encoded by (HMPREF9346_RS22520 or WP_000154044.1) or (HMPREF9346_RS12735 or WP_001256538.1).
- CDP-1,2-diisoheptadecanoylglycerol (15-methyl-hexadecanoyl, iso-C17) + L-serine -> CMP + H+ + Phosphatidylserine (15-methyl-hexadecanoyl, iso-C17) in the cytosol. isoheptadecanoyl-CDPdiacylglycerol-serine O-phosphatidyltransferase (EC 2.7.8.8), encoded by HMPREF9346_RS20815.
- H+ + Phosphatidylserine (15-methyl-hexadecanoyl, iso-C17) -> CO2 + Phosphatidylethanolamine (15-methyl-hexadecanoyl, iso-C17) in the cytosol. isoheptadecanoyl-phosphatidylserine decarboxylase (EC 4.1.1.65), encoded by HMPREF9346_RS18470.
- Glycerol 3-phosphate + NAD+ <-> Dihydroxyacetone phosphate + H+ + NADH in the cytosol. Glycerol-3-Phosphate Dehydrogenase (NAD) (EC 1.1.1.94), encoded by HMPREF9346_RS13520 or HMPREF9346_RS13520.
- Dihydroxyacetone phosphate + H2O -> glycerone + phosphate in the cytosol. Alkaline Phosphatase (EC 3.1.3.1), encoded by HMPREF9346_RS22355 or WP_001316901.1.
- Acyl coenzyme A + Dihydroxyacetone phosphate <-> 1-acylglycerone 3-phosphate(2-) + CoA + H+ in the cytosol. Acyl-CoA:glycerone-phosphate O-acyltransferase, encoded by WP_001122789.1 or HMPREF9346_RS08350.
- Glycerol 3-phosphate + NADP+ -> Dihydroxyacetone phosphate + H+ + NADPH in the cytosol. glycerol-3-phosphate dehydrogenase (NADP) (EC 1.1.1.94), encoded by HMPREF9346_RS13520 or HMPREF9346_RS13520.
- Glycerol 3-phosphate + Ubiquinone-8 -> Dihydroxyacetone phosphate + Ubiquinol-8 in the cytosol. glycerol-3-phosphate dehydrogenase (ubiquinone-8) (EC 1.1.99.5), encoded by WP_000448115.1.
- Glycerol 3-phosphate + Menaquinone 8 -> Dihydroxyacetone phosphate + Menaquinol 8 in the cytosol. glycerol-3-phosphate dehydrogenase (menaquinone-8) (EC 1.1.99.5), encoded by HMPREF9346_RS11780 or ((WP_001209921.1 or HMPREF9346_RS14700) and (HMPREF9346_RS14705 or WP_000857257.1)).
- 2-Demethylmenaquinone 8 + Glycerol 3-phosphate -> 2-Demethylmenaquinol 8 + Dihydroxyacetone phosphate in the cytosol. glycerol-3-phosphate dehydrogenase (demethylmenaquinone-8) (EC 1.1.99.5), encoded by HMPREF9346_RS11780 or ((WP_001209921.1 or HMPREF9346_RS14700) and (HMPREF9346_RS14705 or WP_000857257.1)).
- FAD + Glycerol 3-phosphate -> Dihydroxyacetone phosphate + FADH2 in the cytosol. glycerol 3 phosphate dehydrogenase FAD irreversible, encoded by (HMPREF9346_RS14700 or WP_001209921.1) or HMPREF9346_RS11780 or (WP_000857257.1 or HMPREF9346_RS14705) or WP_000448115.1.
- CDP-1,2-ditetradecanoylglycerol + L-serine -> CMP + H+ + phosphatidylserine (ditetradecanoyl, n-C14:0) in the cytosol. Phosphatidylserine syntase (n-C14:0) (EC 2.7.8.8), encoded by HMPREF9346_RS20815.
- H+ + phosphatidylserine (ditetradecanoyl, n-C14:0) -> CO2 + phosphatidylethanolamine (ditetradecanoyl, n-C14:0) in the cytosol. Phosphatidylserine decarboxylase (n-C14:0) (EC 4.1.1.65), encoded by HMPREF9346_RS18470.
- N-Acyl-L-amino acid + H2O <-> R total + H+ + L-2-Amino acid in the cytosol. N-Acyl-L-amino-acid amidohydrolase, encoded by WP_001277807.1.
- ATP + CoA + Pimelate -> AMP + Pimeloyl-CoA + Diphosphate in the cytosol. 6-carboxyhexanoate-CoA ligase (EC 6.2.1.14), no gene assigned.
- 1,2-Diacyl-sn-glycerol (didodecanoyl, n-C12:0) + ATP -> ADP + H+ + 1,2-didodecanoyl-sn-glycerol 3-phosphate in the cytosol. diacylglycerol kinase (n-C12:0) (EC 2.7.1.107), encoded by HMPREF9346_RS08175 or WP_000002907.1.
- 1,2-Diacyl-sn-glycerol (ditetradecanoyl, n-C14:0) + ATP -> ADP + H+ + 1,2-ditetradecanoyl-sn-glycerol 3-phosphate in the cytosol. diacylglycerol kinase (n-C14:0) (EC 2.7.1.107), encoded by HMPREF9346_RS08175 or WP_000002907.1.
- 1,2-Diacyl-sn-glycerol (ditetradec-7-enoyl, n-C14:1) + ATP -> ADP + H+ + 1,2-ditetradec-7-enoyl-sn-glycerol 3-phosphate in the cytosol. diacylglycerol kinase (n-C14:1) (EC 2.7.1.107), encoded by HMPREF9346_RS08175 or WP_000002907.1.
- 1,2-Diacyl-sn-glycerol (dihexadecanoyl, n-C16:0) + ATP -> ADP + H+ + 1,2-dihexadecanoyl-sn-glycerol 3-phosphate in the cytosol. diacylglycerol kinase (n-C16:0) (EC 2.7.1.107), encoded by HMPREF9346_RS08175 or WP_000002907.1.
- 1,2-Diacyl-sn-glycerol (dihexadec-9-enoyl, n-C16:1) + ATP -> ADP + H+ + 1,2-dihexadec-9-enoyl-sn-glycerol 3-phosphate in the cytosol. diacylglycerol kinase (n-C16:1) (EC 2.7.1.107), encoded by WP_000002907.1 or HMPREF9346_RS08175.
- 1,2-Diacyl-sn-glycerol (dioctadecanoyl, n-C18:0) + ATP -> ADP + H+ + 1,2-dioctadecanoyl-sn-glycerol 3-phosphate in the cytosol. diacylglycerol kinase (n-C18:0) (EC 2.7.1.107), encoded by HMPREF9346_RS08175 or WP_000002907.1.
- 1,2-Diacyl-sn-glycerol (dioctadec-11-enoyl, n-C18:1) + ATP -> ADP + H+ + 1,2-dioctadec-11-enoyl-sn-glycerol 3-phosphate in the cytosol. diacylglycerol kinase (n-C18:1) (EC 2.7.1.107), encoded by WP_000002907.1 or HMPREF9346_RS08175.
- (2-Aminoethyl)phosphonate + CTP + H+ -> CMP-2-aminoethylphosphonate + Diphosphate in the cytosol. Ethanolamine-Phosphate Cytidylyltransferase (EC 2.7.7.14), encoded by HMPREF9346_RS10500.
- sn-Glycero-3-phosphocholine + H2O -> Choline + Glycerol 3-phosphate + H+ in the cytosol. Glycerophosphodiester Phosphodiesterase (Glycerophosphocholine) (EC 3.1.4.2, 3.1.4.46), encoded by (HMPREF9346_RS11895 or WP_000779084.1 or WP_000073609.1) or HMPREF9346_RS14715.
- Choline + NADP+ <-> betaine aldehyde + H+ + NADPH in the cytosol. Choline dehydrogenase (NADP), encoded by HMPREF9346_RS15170 or HMPREF9346_RS17940 or WP_001406584.1 or WP_000855625.1 or HMPREF9346_RS22105 or HMPREF9346_RS19685 or HMPREF9346_RS04365.
- cholesterol + Phosphatidylcholine -> lysophosphatidylcholine + cholesterol ester in the cytosol. Phosphatidylcholine:Sterol O-Acyltransferase (EC 2.3.1.43), encoded by WP_000118822.1 or WP_000524972.1 or HMPREF9346_RS11025.
- 2-Acyl-Sn-Glycero-3-Phosphocholine <-> lysophosphatidylcholine in the cytosol. Lysolecithin 2,3-acylmutase, encoded by HMPREF9346_RS06985 or HMPREF9346_RS03415 or WP_000251875.1 or WP_000071134.1.
- 1,2-Dianteisoheptadecanoyl-sn-glycerol + ATP -> ADP + H+ + 1,2-dianteisoheptadecanoyl-sn-glycerol 3-phosphate (14-methyl-hexadecanoyl, anteiso-C17) in the cytosol. anteisoheptadecanoyl-Diacylglycerol kinase (EC 2.7.1.107), encoded by HMPREF9346_RS08175 or WP_000002907.1.
- 1,2-Dianteisopentadecanoyl-sn-glycerol + ATP -> ADP + H+ + 1,2-dianteisopentadecanoyl-sn-glycerol 3-phosphate (12-methyl-tetradecanoyl, anteiso-C15) in the cytosol. anteisopentadecanoyl-Diacylglycerol kinase (EC 2.7.1.107), encoded by HMPREF9346_RS08175 or WP_000002907.1.
- 1,2-Diisoheptadecanoyl-sn-glycerol + ATP -> ADP + H+ + 1,2-diisoheptadecanoyl-sn-glycerol 3-phosphate (15-methyl-hexadecanoyl, iso-C17) in the cytosol. isoheptadecanoyl-Diacylglycerol kinase (EC 2.7.1.107), encoded by HMPREF9346_RS08175 or WP_000002907.1.
- 1,2-Diisohexadecanoyl-sn-glycerol + ATP -> ADP + H+ + 1,2-diisohexadecanoyl-sn-glycerol 3-phosphate (14-methyl-pentadecanoyl, iso-C16) in the cytosol. isohexadecanoyl-Diacylglycerol kinase (EC 2.7.1.107), encoded by WP_000002907.1 or HMPREF9346_RS08175.
- 1,2-Diisopentadecanoyl-sn-glycerol + ATP -> ADP + H+ + 1,2-diisopentadecanoyl-sn-glycerol 3-phosphate (13-methyl-tetradecanoyl, iso-C15) in the cytosol. isopentadecanoyl-Diacylglycerol kinase (EC 2.7.1.107), encoded by HMPREF9346_RS08175 or WP_000002907.1.
- 1,2-Diisotetradecanoyl-sn-glycerol + ATP -> ADP + H+ + 1,2-diisotetradecanoyl-sn-glycerol 3-phosphate (12-methyl-tridecanoyl, iso-C14) in the cytosol. isotetradecanoyl-Diacylglycerol kinase (EC 2.7.1.107), encoded by WP_000002907.1 or HMPREF9346_RS08175.
- 1-Acyl-sn-glycero-3-phosphoethanolamine (n-C12:0) + H2O -> laurate + sn-Glycero-3-phosphoethanolamine + H+ in the cytosol. Lysophospholipase L1 (2-acylglycerophosphoethanolamine, n-C12:0) (EC 3.1.1.5), encoded by WP_000487654.1 or HMPREF9346_RS09165.
- sn-Glycero-3-phosphoethanolamine + H2O -> Ethanolamine + Glycerol 3-phosphate + H+ in the cytosol. Glycerophosphodiester phosphodiesterase (Glycerophosphoethanolamine) (EC 3.1.4.46), encoded by (WP_000779084.1 or HMPREF9346_RS11895 or WP_000073609.1) or HMPREF9346_RS14715.
- 1-Acyl-sn-glycero-3-phosphoethanolamine (n-C14:0) + H2O -> sn-Glycero-3-phosphoethanolamine + H+ + tetradecanoate (n-C14:0) in the cytosol. Lysophospholipase L1 (2-acylglycerophosphoethanolamine, n-C14:0) (EC 3.1.1.5), encoded by WP_000487654.1 or HMPREF9346_RS09165.
- 1-Acyl-sn-glycero-3-phosphoethanolamine (n-C14:1) + H2O -> sn-Glycero-3-phosphoethanolamine + H+ + tetradecenoate (n-C14:1) in the cytosol. Lysophospholipase L1 (2-acylglycerophosphoethanolamine, n-C14:1) (EC 3.1.1.5), encoded by HMPREF9346_RS09165 or WP_000487654.1.
- 1-Acyl-sn-glycero-3-phosphoethanolamine (n-C16:0) + H2O -> sn-Glycero-3-phosphoethanolamine + H+ + Hexadecanoate (n-C16:0) in the cytosol. Lysophospholipase L1 (2-acylglycerophosphoethanolamine, n-C16:0) (EC 3.1.1.5), encoded by HMPREF9346_RS09165 or WP_000487654.1.
- 1-Acyl-sn-glycero-3-phosphoethanolamine (n-C16:1) + H2O -> sn-Glycero-3-phosphoethanolamine + H+ + Hexadecenoate (n-C16:1) in the cytosol. Lysophospholipase L1 (2-acylglycerophosphoethanolamine, n-C16:1) (EC 3.1.1.5), encoded by HMPREF9346_RS09165 or WP_000487654.1.
- 1-Acyl-sn-glycero-3-phosphoethanolamine (n-C18:0) + H2O -> sn-Glycero-3-phosphoethanolamine + H+ + octadecanoate (n-C18:0) in the cytosol. Lysophospholipase L1 (2-acylglycerophosphoethanolamine, n-C18:0) (EC 3.1.1.5), encoded by HMPREF9346_RS09165 or WP_000487654.1.
- 1-Acyl-sn-glycero-3-phosphoethanolamine (n-C18:1) + H2O -> sn-Glycero-3-phosphoethanolamine + H+ + octadecenoate (n-C18:1) in the cytosol. Lysophospholipase L1 (2-acylglycerophosphoethanolamine, n-C18:1) (EC 3.1.1.5), encoded by HMPREF9346_RS09165 or WP_000487654.1.
- 1-Acyl-sn-glycero-3-phosphoglycerol (n-C12:0) + H2O -> laurate + Glycerophosphoglycerol + H+ in the cytosol. Lysophospholipase L1 (2-acylglycerophosphoglycerol, n-C12:0) (EC 3.1.1.5), encoded by WP_000487654.1 or HMPREF9346_RS09165.
- Glycerophosphoglycerol + H2O -> Glycerol 3-phosphate + Glycerol + H+ in the cytosol. Glycerophosphodiester phosphodiesterase (Glycerophosphoglycerol) (EC 3.1.4.46), encoded by (WP_000779084.1 or HMPREF9346_RS11895 or WP_000073609.1) or HMPREF9346_RS14715.
- 1-Acyl-sn-glycero-3-phosphoglycerol (n-C14:0) + H2O -> Glycerophosphoglycerol + H+ + tetradecanoate (n-C14:0) in the cytosol. Lysophospholipase L1 (2-acylglycerophosphoglycerol, n-C14:0) (EC 3.1.1.5), encoded by WP_000487654.1 or HMPREF9346_RS09165.
- 1-Acyl-sn-glycero-3-phosphoglycerol (n-C14:1) + H2O -> Glycerophosphoglycerol + H+ + tetradecenoate (n-C14:1) in the cytosol. Lysophospholipase L1 (2-acylglycerophosphoglycerol, n-C14:1) (EC 3.1.1.5), encoded by WP_000487654.1 or HMPREF9346_RS09165.
- 1-Acyl-sn-glycero-3-phosphoglycerol (n-C16:0) + H2O -> Glycerophosphoglycerol + H+ + Hexadecanoate (n-C16:0) in the cytosol. Lysophospholipase L1 (2-acylglycerophosphoglycerol, n-C16:0) (EC 3.1.1.5), encoded by HMPREF9346_RS09165 or WP_000487654.1.
- 1-Acyl-sn-glycero-3-phosphoglycerol (n-C16:1) + H2O -> Glycerophosphoglycerol + H+ + Hexadecenoate (n-C16:1) in the cytosol. Lysophospholipase L1 (2-acylglycerophosphoglycerol, n-C16:1) (EC 3.1.1.5), encoded by WP_000487654.1 or HMPREF9346_RS09165.
- 1-Acyl-sn-glycero-3-phosphoglycerol (n-C18:0) + H2O -> Glycerophosphoglycerol + H+ + octadecanoate (n-C18:0) in the cytosol. Lysophospholipase L1 (2-acylglycerophosphoglycerol, n-C18:0) (EC 3.1.1.5), encoded by HMPREF9346_RS09165 or WP_000487654.1.
- 1-Acyl-sn-glycero-3-phosphoglycerol (n-C18:1) + H2O -> Glycerophosphoglycerol + H+ + octadecenoate (n-C18:1) in the cytosol. Lysophospholipase L1 (2-acylglycerophosphoglycerol, n-C18:1) (EC 3.1.1.5), encoded by HMPREF9346_RS09165 or WP_000487654.1.
- 2-dodecanoyl-sn-glycerol 3-phosphate + H2O -> laurate + Glycerol 3-phosphate + 2 H+ in the cytosol. Lysophospholipase L2 (2-acylglycerophosphotidate, n-C12:0) (EC 3.1.1.5), encoded by HMPREF9346_RS09165 or WP_000487654.1.
- 2-tetradecanoyl-sn-glycerol 3-phosphate + H2O -> Glycerol 3-phosphate + 2 H+ + tetradecanoate (n-C14:0) in the cytosol. Lysophospholipase L2 (2-acylglycerophosphotidate, n-C14:0) (EC 3.1.1.5), encoded by WP_000487654.1 or HMPREF9346_RS09165.
- 2-tetradec-7-enoyl-sn-glycerol 3-phosphate + H2O -> Glycerol 3-phosphate + 2 H+ + tetradecenoate (n-C14:1) in the cytosol. Lysophospholipase L2 (2-acylglycerophosphotidate, n-C14:1) (EC 3.1.1.5), encoded by HMPREF9346_RS09165 or WP_000487654.1.
- 2-hexadecanoyl-sn-glycerol 3-phosphate + H2O -> Glycerol 3-phosphate + 2 H+ + Hexadecanoate (n-C16:0) in the cytosol. Lysophospholipase L2 (2-acylglycerophosphotidate, n-C16:0) (EC 3.1.1.5), encoded by HMPREF9346_RS09165 or WP_000487654.1.
- 2-hexadec-9-enoyl-sn-glycerol 3-phosphate + H2O -> Glycerol 3-phosphate + 2 H+ + Hexadecenoate (n-C16:1) in the cytosol. Lysophospholipase L2 (2-acylglycerophosphotidate, n-C16:1) (EC 3.1.1.5), encoded by WP_000487654.1 or HMPREF9346_RS09165.
- 2-octadecanoyl-sn-glycerol 3-phosphate + H2O -> Glycerol 3-phosphate + 2 H+ + octadecanoate (n-C18:0) in the cytosol. Lysophospholipase L2 (2-acylglycerophosphotidate, n-C18:0) (EC 3.1.1.5), encoded by WP_000487654.1 or HMPREF9346_RS09165.
- 2-octadec-11-enoyl-sn-glycerol 3-phosphate + H2O -> Glycerol 3-phosphate + 2 H+ + octadecenoate (n-C18:1) in the cytosol. Lysophospholipase L2 (2-acylglycerophosphotidate, n-C18:1) (EC 3.1.1.5), encoded by WP_000487654.1 or HMPREF9346_RS09165.
- 2-Acyl-sn-glycero-3-phosphoethanolamine (n-C12:0) + H2O -> laurate + sn-Glycero-3-phosphoethanolamine + H+ in the cytosol. Lysophospholipase L2 (2-acylglycerophosphoethanolamine, n-C12:0) (EC 3.1.1.5), encoded by WP_000487654.1 or HMPREF9346_RS09165.
- 2-Acyl-sn-glycero-3-phosphoethanolamine (n-C14:0) + H2O -> sn-Glycero-3-phosphoethanolamine + H+ + tetradecanoate (n-C14:0) in the cytosol. Lysophospholipase L2 (2-acylglycerophosphoethanolamine, n-C14:0) (EC 3.1.1.5), encoded by HMPREF9346_RS09165 or WP_000487654.1.
- 2-Acyl-sn-glycero-3-phosphoethanolamine (n-C14:1) + H2O -> sn-Glycero-3-phosphoethanolamine + H+ + tetradecenoate (n-C14:1) in the cytosol. Lysophospholipase L2 (2-acylglycerophosphoethanolamine, n-C14:1) (EC 3.1.1.5), encoded by WP_000487654.1 or HMPREF9346_RS09165.
- 2-Acyl-sn-glycero-3-phosphoethanolamine (n-C16:0) + H2O -> sn-Glycero-3-phosphoethanolamine + H+ + Hexadecanoate (n-C16:0) in the cytosol. Lysophospholipase L2 (2-acylglycerophosphoethanolamine, n-C16:0) (EC 3.1.1.5), encoded by HMPREF9346_RS09165 or WP_000487654.1.
- 2-Acyl-sn-glycero-3-phosphoethanolamine (n-C16:1) + H2O -> sn-Glycero-3-phosphoethanolamine + H+ + Hexadecenoate (n-C16:1) in the cytosol. Lysophospholipase L2 (2-acylglycerophosphoethanolamine, n-C16:1) (EC 3.1.1.5), encoded by WP_000487654.1 or HMPREF9346_RS09165.
- 2-Acyl-sn-glycero-3-phosphoethanolamine (n-C18:0) + H2O -> sn-Glycero-3-phosphoethanolamine + H+ + octadecanoate (n-C18:0) in the cytosol. Lysophospholipase L2 (2-acylglycerophosphoethanolamine, n-C18:0) (EC 3.1.1.5), encoded by HMPREF9346_RS09165 or WP_000487654.1.
- 2-Acyl-sn-glycero-3-phosphoethanolamine (n-C18:1) + H2O -> sn-Glycero-3-phosphoethanolamine + H+ + octadecenoate (n-C18:1) in the cytosol. Lysophospholipase L2 (2-acylglycerophosphoethanolamine, n-C18:1) (EC 3.1.1.5), encoded by WP_000487654.1 or HMPREF9346_RS09165.
- 2-Acyl-sn-glycero-3-phosphoglycerol (n-C12:0) + H2O -> laurate + Glycerophosphoglycerol + H+ in the cytosol. Lysophospholipase L2 (2-acylglycerophosphoglycerol, n-C12:0) (EC 3.1.1.5), encoded by WP_000487654.1 or HMPREF9346_RS09165.
- 2-Acyl-sn-glycero-3-phosphoglycerol (n-C14:0) + H2O -> Glycerophosphoglycerol + H+ + tetradecanoate (n-C14:0) in the cytosol. Lysophospholipase L2 (2-acylglycerophosphoglycerol, n-C14:0) (EC 3.1.1.5), encoded by HMPREF9346_RS09165 or WP_000487654.1.
- 2-Acyl-sn-glycero-3-phosphoglycerol (n-C14:1) + H2O -> Glycerophosphoglycerol + H+ + tetradecenoate (n-C14:1) in the cytosol. Lysophospholipase L2 (2-acylglycerophosphoglycerol, n-C14:1) (EC 3.1.1.5), encoded by HMPREF9346_RS09165 or WP_000487654.1.
- 2-Acyl-sn-glycero-3-phosphoglycerol (n-C16:0) + H2O -> Glycerophosphoglycerol + H+ + Hexadecanoate (n-C16:0) in the cytosol. Lysophospholipase L2 (2-acylglycerophosphoglycerol, n-C16:0) (EC 3.1.1.5), encoded by WP_000487654.1 or HMPREF9346_RS09165.
- 2-Acyl-sn-glycero-3-phosphoglycerol (n-C16:1) + H2O -> Glycerophosphoglycerol + H+ + Hexadecenoate (n-C16:1) in the cytosol. Lysophospholipase L2 (2-acylglycerophosphoglycerol, n-C16:1) (EC 3.1.1.5), encoded by WP_000487654.1 or HMPREF9346_RS09165.
- 2-Acyl-sn-glycero-3-phosphoglycerol (n-C18:0) + H2O -> Glycerophosphoglycerol + H+ + octadecanoate (n-C18:0) in the cytosol. Lysophospholipase L2 (2-acylglycerophosphoglycerol, n-C18:0) (EC 3.1.1.5), encoded by WP_000487654.1 or HMPREF9346_RS09165.
- 2-Acyl-sn-glycero-3-phosphoglycerol (n-C18:1) + H2O -> Glycerophosphoglycerol + H+ + octadecenoate (n-C18:1) in the cytosol. Lysophospholipase L2 (2-acylglycerophosphoglycerol, n-C18:1) (EC 3.1.1.5), encoded by WP_000487654.1 or HMPREF9346_RS09165.
- H2O + Serine phosphoethanolamine <-> O-phosphonatoethanaminium(1-) + H+ + L-serine in the cytosol. Serine-phosphoethanolamine ethanolaminephosphohydrolase, encoded by HMPREF9346_RS16815.
- CTP + O-phosphonatoethanaminium(1-) + H+ -> CDP-ethanolamine(1-) + Diphosphate in the cytosol. Phosphoethanolamine Cytidyltransferase (EC 2.7.7.14), encoded by HMPREF9346_RS10500.
- 1-alkyl 2-acylglycerol + CDP-ethanolamine(1-) + H+ -> 1-alkyl 2-acylglycerol 3-phosphoethanolamine + CMP + H2O in the cytosol. Alkyl Acylglycerol Phosphoethanolamine Transferase, encoded by HMPREF9346_RS15565 or WP_000964131.1.
- S-Adenosyl-L-methionine + O-phosphonatoethanaminium(1-) <-> N-methylethanolaminium phosphate(1-) + S-Adenosyl-L-homocysteine + H+ in the cytosol. S-Adenosyl-L-Methionine:Ethanolamine-Phosphate N-Methyltransferase (EC 2.1.1.103), encoded by WP_000139043.1.
- N-methylethanolaminium phosphate(1-) + CTP + H+ <-> CDP-N-methylethanolamine + Diphosphate in the cytosol. CTP:N-methylethanolamine-phosphate cytidylyltransferase, encoded by WP_000246136.1 or HMPREF9346_RS21680.